# Biosynthesis of siderophore group nonribosomal peptides - Photorhabdus laumondii subsp. laumondii DSPV002N
KEGG pathway plum01053
Organism: Photorhabdus laumondii subsp. laumondii DSPV002N (Prokaryotes > Bacteria > Enterobacteria > Photorhabdus)
Genes are placed on KEGG's reference pathway by orthology. The organism may not use every step.
Only part of this genome's gene assignments is listed here.
Class: Metabolism > Metabolism of terpenoids and polyketides

[Reactions]
* Chorismate <=> Isochorismate (R01717, EC 5.4.4.2). Catalysed by menaquinone-specific isochorismate synthase: A4R40_15365.
* Isochorismate => (2S,3S)-2,3-Dihydro-2,3-dihydroxybenzoate. Isochorismate + H2O <=> (2S,3S)-2,3-Dihydro-2,3-dihydroxybenzoate + Pyruvate (R03037, EC 3.3.2.1). Catalysed by bifunctional isochorismate lyase / aryl carrier protein: A4R40_13590.
* (2S,3S)-2,3-Dihydro-2,3-dihydroxybenzoate => 2,3-Dihydroxybenzoate. (2S,3S)-2,3-Dihydro-2,3-dihydroxybenzoate + NAD+ <=> 2,3-Dihydroxybenzoate + NADH + H+ (R01505, EC 1.3.1.28). Catalysed by 2,3-dihydro-2,3-dihydroxybenzoate dehydrogenase: A4R40_13585.
* 2,3-Dihydroxybenzoate => Enterochelin. 6 ATP + 3 2,3-Dihydroxybenzoate + 3 L-Serine <=> Enterochelin + 6 AMP + 6 Diphosphate (R07644, EC 6.3.2.14). Catalysed by bifunctional isochorismate lyase / aryl carrier protein: A4R40_13590; enterobactin synthetase component D / holo-[acyl-carrier protein] synthase: A4R40_04960; 2,3-dihydroxybenzoate---[aryl-carrier protein] ligase: entE (A4R40_13595).

[Other genes on the map]
* A4R40_11620: AMP-dependent synthetase [K04783; EC 6.3.2.-]
